P2_D9 (Mvgnu/glyclact): Xenobiotic tolerance
Organism: an organism or community that the file does not name
8 reactions and 2 genes.
The model file names no subsystems; reactions are grouped by the subsystem or pathway that their identifiers have in BiGG, VMH, KEGG or MetaCyc, so a group may be only a fragment of its pathway.

reaction | equation | compartment | EC | gene rule | PMID
TNT nitroreductase 4 Hydroxylamino 2 6 dinitrotoluene | H+ + 2 NADPH + 2 4 6 Trinitrotoluene → 4 Hydroxylamino 2 6 dinitrotoluene + H2O + 2 NADP+ | cytosol | - | EIOIGFPH_00976 or EIOIGFPH_01345 | -
2 4 6 dinitrotoluene meisenheimer dihydrideTNT derived hydroxylamines condensation | 4 Hydroxylamino 2 6 dinitrotoluene + 2 4 6 trinitrotoluene Meisenheimer dihydride complex → N N bis 3 5 dinitrotolyl amine + H2O + Nitrite | cytosol | - | none (spontaneous) | -
N N bis 3 5 dinitrotolyl  amine extrusion pump | N N bis 3 5 dinitrotolyl amine [cytosol] + H+ [periplasm] → N N bis 3 5 dinitrotolyl amine [extracellular space] + H+ [cytosol] | several | - | - | -
TNT nitroreductase 2 Hydroxylamino 4 6 dinitrotoluene | H+ + 2 NADPH + 2 4 6 Trinitrotoluene → 2 Hydroxylamino 4 6 dinitrotoluene + H2O + 2 NADP+ | cytosol | - | EIOIGFPH_00976 | -
2 4 6 dinitrotoluene meisenheimer dihydrideTNT derived hydroxylamines condensation | 2 Hydroxylamino 4 6 dinitrotoluene + 2 4 6 trinitrotoluene Meisenheimer dihydride complex → N 2 methyl 3 5 dinitrophenyl 4 methyl 3 5 dinitroaniline + H2O + Nitrite | cytosol | - | none (spontaneous) | -
N  2 methyl 3 5 dinitrophenyl  4 methyl 3 5 dinitroaniline extrusion pump | N 2 methyl 3 5 dinitrophenyl 4 methyl 3 5 dinitroaniline [cytosol] + H+ [periplasm] → N 2 methyl 3 5 dinitrophenyl 4 methyl 3 5 dinitroaniline [extracellular space] + H+ [cytosol] | several | - | - | -
TNT nitroreductase Meisenheimer monohydride complex forming | H+ + NADPH + 2 2 4 6 Trinitrotoluene → NADP+ + 2 2 4 6 Trinitrotoluene Meisenheimer monohydride complex | cytosol | - | - | -
TNT nitroreductase Meisenheimer dihydride complex forming | H+ + NADPH + 2 2 4 6 Trinitrotoluene Meisenheimer monohydride complex → NADP+ + 2 2 4 6 trinitrotoluene Meisenheimer dihydride complex | cytosol | - | - | -